One subsystem of blankName (saracardoso/Metabolic_Models), a genome-scale metabolic model of Homo sapiens: 94 reactions and 109 genes.

1. MAR00448, EC 2.7.1.30
   ATP + glycerol -> ADP + H+ + sn-glycerol-3-phosphate  (mitochondria)
   Genes: GK5 or GK2 or GK or GK3
   Evidence: PMID 6316940
   KEGG R00847; MetaNetX MNXR100348 Closed in the default model.

2. MAR00579, EC 2.3.1.15
   sn-glycerol-3-phosphate + acyl-CoA pool -> CoA + 1-acylglycerol-3P pool  (mitochondria)
   Genes: GPAM or GPAT3 or GPAT4 or GPAT2
   Evidence: PMID 12573444, 17170135, 17389595
   KEGG R00851

3. MAR00580, EC 2.3.1.51
   1-acylglycerol-3P pool + acyl-CoA pool -> CoA + phosphatidate-CL pool  (mitochondria)
   Genes: ABHD5 or AGPAT4 or MBOAT2 or AGPAT5 or AGPAT3 or AGPAT2 or MBOAT1 or LCLAT1 or AGPAT1
   Evidence: PMID 16620771
   KEGG R02241

4. MAR00581, EC 2.7.7.41
   CTP + H+ + phosphatidate-CL pool -> CDP-diacylglycerol-CL pool + PPi  (mitochondria)
   Genes: CDS2 or CDS1
   Evidence: PMID 1330695, 9115637

5. MAR00582, EC 2.7.8.5
   CDP-diacylglycerol-CL pool + sn-glycerol-3-phosphate -> CMP + H+ + PGP-CL pool  (mitochondria)
   Genes: PGS1
   Evidence: PMID 10799718, 12531542, 566612

6. MAR00584, EC 3.1.3.27
   H2O + PGP-CL pool -> PG-CL pool + Pi  (mitochondria)
   Evidence: PMID 10799718, 12531542, 566612

7. MAR00586, EC 2.7.8.-
   CDP-diacylglycerol-CL pool + PG-CL pool -> CL pool + CMP + H+  (mitochondria)
   Genes: CRLS1
   Evidence: PMID 10799718, 12531542, 1550861, 566612, 7833797
   KEGG R02030; MetaNetX MNXR96794

8. MAR00481, EC 1.1.1.8
   DHAP + H+ + NADH -> NAD+ + sn-glycerol-3-phosphate  (peroxisome)
   Genes: GPD1L or GPD1
   Evidence: PMID 17045662, 7772607
   KEGG R00842; MetaNetX MNXR99876 Closed in the default model.

9. MAR00589, EC 2.3.1.51
   1-acylglycerol-3P pool + acyl-CoA pool -> CoA + phosphatidate-LD-PC pool  (cytosol)
   Genes: ABHD5 or AGPAT4 or MBOAT2 or AGPAT5 or AGPAT3 or AGPAT2 or MBOAT1 or LCLAT1 or AGPAT1
   Evidence: PMID 16620771
   KEGG R02241 Closed in the default model.

10. MAR00597, EC 3.1.3.4
   H2O + phosphatidate-LD-PC pool -> 1,2-diacylglycerol-LD-PC pool + Pi  (cytosol)
   Genes: PLPP1 or LPIN2 or PLPPR2 or PLPPR4 or PLPPR3 or LPIN3 or LPIN1 or PLPP2 or PLPP5 or PLPP3 or PLPP4
   Evidence: PMID 8403799, 9370313
   KEGG R02239 Closed in the default model.

11. MAR00625, EC 2.7.8.2
   1,2-diacylglycerol-LD-PC pool + CDP-choline -> CMP + H+ + PC-LD pool  (cytosol)
   Genes: CHPT1 or CEPT1
   Evidence: PMID 3029085, 6295501
   MetaNetX MNXR96592

12. MAR00623, EC 2.7.8.29
   PC-LD pool + serine -> choline + PS-LD pool  (cytosol)
   Genes: PTDSS1
   Evidence: PMID 10718344, 10600531
   KEGG R07377

13. MAR00636, EC 2.7.1.32
   ATP + choline -> ADP + H+ + phosphocholine  (cytosol)
   Genes: CHKB or CHKA
   Evidence: PMID 11964179, 1618328, 199433, 9370318
   Rhea 12838, 12837; KEGG R01021; MetaNetX MNXR96702 Closed in the default model.

14. MAR00638, EC 2.7.7.15
   CTP + H+ + phosphocholine -> CDP-choline + PPi  (cytosol)
   Genes: PCYT1B or PCYT1A
   Evidence: PMID 10480912, 2557076, 8385107, 9593753
   Rhea 18998, 18997; KEGG R01890; MetaNetX MNXR96686 Closed in the default model.

15. MAR00468, EC 2.7.8.2
   1,2-diacylglycerol-bile-PC pool + CDP-choline -> bile-PC pool + CMP + H+  (cytosol)
   Genes: CHPT1 or CEPT1
   Evidence: PMID 3029085, 6295501
   MetaNetX MNXR96592

16. MAR08424, EC 3.1.3.75
   H2O + phosphocholine -> choline + Pi  (cytosol)
   Genes: PHOSPHO1
   Rhea 10493, 10492; KEGG R06871; MetaNetX MNXR96686 Closed in the default model.

17. MAR00640, EC 2.3.1.6
   acetyl-CoA + choline -> acetylcholine + CoA  (cytosol)
   Genes: CHAT
   Rhea 18822, 18821; KEGG R01023; MetaNetX MNXR96666 Closed in the default model.

18. MAR00641, EC 3.1.1.7, 3.1.1.8
   acetylcholine + H2O -> acetate + choline + H+  (cytosol)
   Genes: ACHE or BCHE
   Rhea 17562, 17561; KEGG R01026 Closed in the default model.

19. MAR00627, EC 4.1.1.65
   H+ + PS-LD pool -> CO2 + PE-LD pool  (cytosol)
   Genes: PISD
   KEGG R02055

20. MAR00622, EC 2.7.8.29
   PE-LD pool + serine -> ethanolamine + PS-LD pool  (cytosol)
   Genes: PTDSS2
   Evidence: PMID 15052332
   KEGG R07376; MetaNetX MNXR103291 Closed in the default model.

21. MAR00647, EC 4.3.1.7
   ethanolamine -> acetaldehyde + H+ + NH3  (cytosol)
   KEGG R00749; MetaNetX MNXR97968 Closed in the default model.

22. MAR00648, EC 2.7.1.82
   ATP + ethanolamine -> ADP + ethanolamine-phosphate + H+  (cytosol)
   Genes: CHKB or CHKA or ETNK1 or ETNK2
   Evidence: PMID 216713, 9370318
   KEGG R01468; MetaNetX MNXR97969

23. MAR00649, EC 3.1.3.75
   ethanolamine-phosphate + H2O -> ethanolamine + Pi  (cytosol)
   Genes: PHOSPHO1
   Evidence: PMID 14983068
   KEGG R06870; MetaNetX MNXR97976 Closed in the default model.

24. MAR00651, EC 2.7.7.14
   CTP + ethanolamine-phosphate + H+ -> CDP-ethanolamine + PPi  (cytosol)
   Genes: PCYT2
   Evidence: PMID 8385107
   Rhea 24593, 24592; KEGG R02038; MetaNetX MNXR102498

25. MAR00614, EC 2.7.8.1
   1,2-diacylglycerol-LD-PE pool + CDP-ethanolamine -> CMP + H+ + PE-LD pool  (cytosol)
   Genes: CEPT1 or SELENOI
   Evidence: PMID 17132865
   KEGG R02057; MetaNetX MNXR96611

26. MAR00642, EC 3.1.4.4
   H2O + PE-LD pool -> ethanolamine + H+ + phosphatidate-LD-PE pool  (cytosol)
   Genes: PLD1 or PLD3 or PLD2 or PLD4
   Evidence: PMID 1869526
   KEGG R02051 Closed in the default model.

27. MAR00598, EC 3.1.3.4
   H2O + phosphatidate-LD-PE pool -> 1,2-diacylglycerol-LD-PE pool + Pi  (cytosol)
   Genes: PLPP1 or LPIN2 or PLPPR2 or PLPPR4 or PLPPR3 or LPIN3 or LPIN1 or PLPP2 or PLPP5 or PLPP3 or PLPP4
   Evidence: PMID 8403799, 9370313
   KEGG R02239

28. MAR00643, EC 3.1.1.4
   H2O + PE-LD pool -> 1-acyl-PE pool + H+ + fatty acid pool  (cytosol)
   Genes: PLA2G10 or PLA2G3 or PLA2G4C or PLA2G4A or PLA2G2D or PLA2G12A or PLA2G5 or PLA2G12B or PLA2G2F or PLA2G4D or PLB1 or PLA2G4F or JMJD7-PLA2G4B or PLA2G1B or PLAAT3 or PLA2G6 or PLA2G2C or PLA2G4E or PLA2G2A or PLA2G2E or PLA2G4B
   KEGG R02053

29. MAR00644, EC 2.3.1.23
   1-acyl-PE pool + acyl-CoA pool -> CoA + PE-LD pool  (cytosol)
   Genes: LPCAT2 or LPCAT3 or LPCAT1 or LPCAT4
   KEGG R04480; MetaNetX MNXR108914 Closed in the default model.

30. MAR00653, EC 2.1.1.17
   PE-LD pool + SAM -> H+ + PE-NME-LD pool + SAH  (cytosol)
   Genes: PEMT
   KEGG R02056; MetaNetX MNXR107293 Closed in the default model.

31. MAR00654, EC 2.1.1.17
   PE-NME-LD pool + SAM -> H+ + PPE-NME2-LD pool + SAH  (cytosol)
   Genes: PEMT
   Evidence: PMID 12431977
   KEGG R03424; MetaNetX MNXR103445 Closed in the default model.

32. MAR00657, EC 2.1.1.17
   PPE-NME2-LD pool + SAM -> H+ + PC-LD pool + SAH  (cytosol)
   Genes: PEMT
   Evidence: PMID 12431977
   KEGG R01320; MetaNetX MNXR103938 Closed in the default model.

33. MAR00629, EC 3.1.4.4
   H2O + PC-LD pool -> choline + H+ + phosphatidate-LD-PC pool  (cytosol)
   Genes: PLD1 or PLD3 or PLD2 or PLD4 or PLD6
   Evidence: PMID 10425394, 10818442, 1869526
   KEGG R01310 Closed in the default model.

34. MAR00630, EC 3.1.1.4
   H2O + PC-LD pool -> 2-lysolecithin pool + H+ + fatty acid pool  (cytosol)
   Genes: PLA2G10 or PLA2G3 or PLA2G4C or PLA2G4A or PLA2G2D or PLA2G12A or PLA2G5 or PLA2G12B or PLA2G2F or PLA2G4D or PLB1 or PLA2G4F or JMJD7-PLA2G4B or PLA2G1B or PLAAT3 or PLA2G6 or PLA2G2C or PLA2G4E or PLA2G2A or PLA2G2E or PLA2G4B
   Evidence: PMID 11275266, 14744027, 7356635
   KEGG R01315 Closed in the default model.

35. MAR00632, EC 2.3.1.23
   2-lysolecithin pool + acyl-CoA pool -> CoA + PC-LD pool  (cytosol)
   Genes: LPCAT2 or LPCAT3 or LPCAT1 or LPCAT4
   KEGG R01318; MetaNetX MNXR106921

36. MAR00634, EC 2.3.1.43
   cholesterol + PC-LD pool -> 2-lysolecithin pool + cholesterol-ester pool  (cytosol)
   Genes: LCAT
   Evidence: PMID 4335615, 4340992, 9829992
   KEGG R02114; MetaNetX MNXR107314, MNXR124321 Closed in the default model.

37. MAR00633, EC 3.1.1.5
   2-lysolecithin pool + H2O -> H+ + sn-glycerol-3-PC + fatty acid pool  (cytosol)
   Genes: LYPLA2 or PNPLA6 or PLA2G15 or LGALS13 or CLC or PLA2G4A or LYPLA1 or PNPLA7 or PNPLA8 or PLB1 or ASPG or CLCF1
   KEGG R02746 Closed in the default model.

38. MAR00635, EC 3.1.4.2
   H2O + sn-glycerol-3-PC -> choline + H+ + sn-glycerol-3-phosphate  (cytosol)
   Genes: GPCPD1
   KEGG R01030

39. MAR00483, EC 1.1.5.3
   sn-glycerol-3-phosphate [cytosol] + ubiquinone [mitochondria] -> DHAP [cytosol] + ubiquinol [mitochondria]
   Genes: GPD2
   Evidence: PMID 11955283, 2115809, 2923620, 3338458, 340460, 8401296, 8549872, 8579375, 9171333, 9244403, 9559543
   KEGG R00849; MetaNetX MNXR106713 Closed in the default model.

40. MAR00478, EC 1.1.1.94
   DHAP + H+ + NADPH -> NADP+ + sn-glycerol-3-phosphate  (cytosol)
   Genes: GPD1
   Evidence: PMID 16460752
   Rhea 11094, 11092; KEGG R00844; MetaNetX MNXR99876 Closed in the default model.

41. MAR00482, EC 1.1.5.3
   FAD + sn-glycerol-3-phosphate -> DHAP + FADH2  (cytosol)
   Genes: GPD2
   KEGG R00848; MetaNetX MNXR99875 Closed in the default model.

42. MAR00479, EC 1.1.1.8
   DHAP + H+ + NADH -> NAD+ + sn-glycerol-3-phosphate  (cytosol)
   Genes: GPD1L or GPD1
   Evidence: PMID 17045662, 7772607
   KEGG R00842; MetaNetX MNXR99876 Closed in the default model.

43. Phosphatidyl-CMP: Glycerophosphate Phosphatidyltransferase, EC 2.7.8.11
   sn-glycerol-3-phosphate + CDP-diacylglycerol-CL pool -> CMP + H+ + PGP-CL pool  (cytosol)
   Genes: PGS1
   Evidence: PMID 10799718
   MetaNetX MNXR102578

44. Phosphatidylglycerol Phosphate Phosphatase (Homo Sapiens), EC 3.1.3.27
   H2O + PGP-CL pool -> Pi + PG-CL pool  (cytosol)
   Genes: PTPMT1
   Evidence: PMID 10799718
   MetaNetX MNXR102585

45. Cardiolipin Synthase (Homo Sapiens), EC 2.3.1.21
   PG-CL pool + CDP-diacylglycerol-CL pool -> CL pool + CMP + H+  (cytosol)
   Genes: CRLS1
   Evidence: PMID 10799718
   MetaNetX MNXR96795

46. MAR09805, EC 3.1.4.38
   H2O + sn-glycerol-3-PC -> glycerol + H+ + phosphocholine  (cytosol)
   Genes: ENPP6
   KEGG R02591; MetaNetX MNXR107601

47. MAR00450, EC 2.7.1.30
   ATP + glycerol -> ADP + H+ + sn-glycerol-3-phosphate  (cytosol)
   Genes: GK5 or GK2 or GK or GK3
   Evidence: PMID 15845384, 6316940
   KEGG R00847; MetaNetX MNXR100348 Closed in the default model.

48. Glycerophosphocholine Phosphodiesterase, EC 3.1.4.2
   H2O + sn-glycerol-3-PC -> choline + H+ + Glycerol 2-Phosphate  (cytosol)
   Genes: GPCPD1
   Evidence: PMID 182119, 3829393

49. MAR07597
   alkyl-glycerone-3-phosphate + 2 H+ + NADPH + fatty acid pool -> 2-acyl-1-alkyl-sn-glycero-3-phosphate + H2O + NADP+  (cytosol)
   MetaNetX MNXR95541

50. MAR00645, EC 3.1.1.5
   1-acyl-PE pool + H2O -> H+ + sn-glycerol-3-PE + fatty acid pool  (cytosol)
   Genes: LYPLA2 or PNPLA6 or PLA2G15 or LGALS13 or CLC or PLA2G4A or LYPLA1 or PNPLA7 or PNPLA8 or PLB1 or ASPG or CLCF1
   KEGG R03416

51. MAR00646, EC 3.1.4.2
   H2O + sn-glycerol-3-PE -> ethanolamine + H+ + sn-glycerol-3-phosphate  (cytosol)
   Genes: GPCPD1
   KEGG R01470; MetaNetX MNXR100411

52. MAR00615, EC 2.7.8.1
   1,2-diacylglycerol-LD-PS pool + CDP-ethanolamine -> CMP + H+ + PE-PS-LD pool  (cytosol)
   Genes: CEPT1 or SELENOI
   Evidence: PMID 17132865
   KEGG R02057; MetaNetX MNXR96611

53. MAR00616, EC 4.1.1.65
   CO2 + PE-PS-LD pool -> H+ + PS-LD pool  (cytosol)
   Genes: PISD
   Evidence: PMID 15052332, 6859873, 9211308
   KEGG R02055

54. MAR00660, EC 3.1.4.4
   H2O + PS-LD pool -> H+ + phosphatidate-LD-PS pool + serine  (cytosol)
   Genes: PLD1 or PLD3 or PLD2 or PLD4
   Evidence: PMID 11182251
   MetaNetX MNXR103867 Closed in the default model.

55. MAR00599, EC 3.1.3.4
   H2O + phosphatidate-LD-PS pool -> 1,2-diacylglycerol-LD-PS pool + Pi  (cytosol)
   Genes: PLPP1 or LPIN2 or PLPPR2 or PLPPR4 or PLPPR3 or LPIN3 or LPIN1 or PLPP2 or PLPP5 or PLPP3 or PLPP4
   Evidence: PMID 8403799, 9370313
   KEGG R02239

56. MAR04627, EC 2.1.1.103
   ethanolamine-phosphate + SAM -> H+ + N-methylethanolamine-phosphate + SAH  (cytosol)
   Genes: CYP27A1
   Evidence: PMID 2403362
   KEGG R02037; MetaNetX MNXR105345 Closed in the default model.

57. MAR04838, EC 2.1.1.103
   N-methylethanolamine-phosphate + SAM -> 2 H+ + phosphodimethylethanolamine + SAH  (cytosol)
   Genes: CYP27A1
   Evidence: PMID 2403362
   KEGG R06868; MetaNetX MNXR105385 Closed in the default model.

58. MAR04839, EC 2.1.1.103
   phosphodimethylethanolamine + SAM -> phosphocholine + SAH  (cytosol)
   Genes: CYP27A1
   Evidence: PMID 2403362
   KEGG R06869; MetaNetX MNXR105386 Closed in the default model.

59. MAR00590, EC 2.3.1.51
   1-acylglycerol-3P pool + acyl-CoA pool -> CoA + phosphatidate-LD-PE pool  (cytosol)
   Genes: ABHD5 or AGPAT4 or MBOAT2 or AGPAT5 or AGPAT3 or AGPAT2 or MBOAT1 or LCLAT1 or AGPAT1
   Evidence: PMID 16620771
   KEGG R02241 Closed in the default model.

60. MAR00591, EC 2.3.1.51
   1-acylglycerol-3P pool + acyl-CoA pool -> CoA + phosphatidate-LD-PS pool  (cytosol)
   Genes: ABHD5 or AGPAT4 or MBOAT2 or AGPAT5 or AGPAT3 or AGPAT2 or MBOAT1 or LCLAT1 or AGPAT1
   Evidence: PMID 16620771
   KEGG R02241

61. MAR00592, EC 2.3.1.51
   1-acylglycerol-3P pool + acyl-CoA pool -> CoA + phosphatidate-LD-PI pool  (cytosol)
   Genes: ABHD5 or AGPAT4 or MBOAT2 or AGPAT5 or AGPAT3 or AGPAT2 or MBOAT1 or LCLAT1 or AGPAT1
   Evidence: PMID 16620771
   KEGG R02241 Closed in the default model.

62. MAR00600, EC 3.1.3.4
   H2O + phosphatidate-LD-PI pool -> 1,2-diacylglycerol-LD-PI pool + Pi  (cytosol)
   Genes: PLPP1 or LPIN2 or PLPPR2 or PLPPR4 or PLPPR3 or LPIN3 or LPIN1 or PLPP2 or PLPP5 or PLPP3 or PLPP4
   Evidence: PMID 8403799, 9370313
   KEGG R02239 Closed in the default model.

63. Phosphatidate Cytidylyltransferase, EC 2.7.7.41
   CTP + H+ + phosphatidate-LD-PI pool -> CDP-diacylglycerol-LD-PI pool + PPi  (cytosol)
   Genes: CDS2 or CDS1
   MetaNetX MNXR96563

64. MAR00607, EC 2.7.7.41
   CDP-diacylglycerol-LD-PI pool + PPi -> CTP + H+ + phosphatidate-LD-PI pool  (cytosol)
   Genes: CDS2 or CDS1
   Evidence: PMID 1330695, 9370329
   KEGG R01799 Closed in the default model.

65. MAR00610, EC 2.7.8.11
   CDP-diacylglycerol-LD-PI pool + inositol -> CMP + H+ + PI pool  (cytosol)
   Genes: CDIPT
   Evidence: PMID 9370331
   KEGG R01802; MetaNetX MNXR96527

66. MAR00593, EC 2.3.1.51
   1-acylglycerol-3P pool + acyl-CoA pool -> CoA + phosphatidate-LD-SM pool  (cytosol)
   Genes: ABHD5 or AGPAT4 or MBOAT2 or AGPAT5 or AGPAT3 or AGPAT2 or MBOAT1 or LCLAT1 or AGPAT1
   Evidence: PMID 16620771
   KEGG R02241 Closed in the default model.

67. MAR00601, EC 3.1.3.4
   H2O + phosphatidate-LD-SM pool -> 1,2-diacylglycerol-LD-SM pool + Pi  (cytosol)
   Genes: PLPP1 or LPIN2 or PLPPR2 or PLPPR4 or PLPPR3 or LPIN3 or LPIN1 or PLPP2 or PLPP5 or PLPP3 or PLPP4
   Evidence: PMID 8403799, 9370313
   KEGG R02239 Closed in the default model.

68. MAR00594, EC 2.3.1.51
   1-acylglycerol-3P-bile-PC pool + acyl-CoA-bile-PC pool -> CoA + phosphatidate-bile-PC pool  (cytosol)
   Genes: ABHD5 or AGPAT4 or MBOAT2 or AGPAT5 or AGPAT3 or AGPAT2 or MBOAT1 or LCLAT1 or AGPAT1
   Evidence: PMID 16620771
   KEGG R02241

69. MAR00602, EC 3.1.3.4
   H2O + phosphatidate-bile-PC pool -> 1,2-diacylglycerol-bile-PC pool + Pi  (cytosol)
   Genes: PLPP1 or LPIN2 or PLPPR2 or PLPPR4 or PLPPR3 or LPIN3 or LPIN1 or PLPP2 or PLPP5 or PLPP3 or PLPP4
   Evidence: PMID 15258914, 17463059
   KEGG R02239

70. MAR00613, EC 2.7.8.11
   CDP-diacylglycerol-LD-PI pool + inositol -> CMP + H+ + PI pool  (endoplasmic reticulum)
   Genes: CDIPT
   Evidence: PMID 9370331
   KEGG R01802

71. MAR07591, EC 1.1.1.2
   NADP+ + 1-acylglycerol-3P pool <-> acylglycerone-phosphate + H+ + NADPH  (cytosol)
   Genes: AKR1A1
   Evidence: PMID 7669785
   KEGG R02756

72. MAR07594, EC 2.5.1.26
   acylglycerone-phosphate + Hydroxy Alkyl Chain -> alkyl-glycerone-3-phosphate + H+ + fatty acid pool  (peroxisome)
   Genes: AGPS
   KEGG R04311; MetaNetX MNXR108801, MNXR95614

73. MAR07612, EC 3.1.1.47
   2-acetyl-1-alkyl-sn-glycero-3-phosphocholine + H2O -> 1-organyl-2-lyso-sn-glycero-3-phosphocholine + acetate + H+  (extracellular)
   Genes: PLA2G7
   KEGG R04452; MetaNetX MNXR102323, MNXR108896 Closed in the default model.

74. MAR07755, EC 2.7.1.29
   ATP + glycerone -> ADP + DHAP + H+  (extracellular)
   Genes: TKFC
   KEGG R01011; MetaNetX MNXR97361

75. MAR08362, EC 2.3.1.6
   acetylcholine + CoA -> acetyl-CoA + choline  (nucleus)
   Genes: CHAT
   Rhea 18824, 18821; KEGG R01023; MetaNetX MNXR96685 Closed in the default model.

76. MAR08421, EC 3.1.1.7, 3.1.1.8
   acetylcholine + H2O -> acetate + choline + H+  (extracellular)
   Genes: ACHE or BCHE
   Rhea 17562, 17561; KEGG R01026; MetaNetX MNXR95261 Closed in the default model.

77. MAR08519, EC 3.1.1.47
   2-acetyl-1-alkyl-sn-glycero-3-phosphocholine + H2O -> 1-alkyl-2-lysoglycerol-3-phosphocholine + acetate + H+  (extracellular)
   Genes: PLA2G7
   KEGG R04452; MetaNetX MNXR102323 Closed in the default model.

78. MAR08522
   1-radyl-2-acyl-sn-glycero-3-phosphocholine + H2O -> 1-alkyl-2-lysoglycerol-3-phosphocholine + H+ + fatty acid pool  (cytosol)
   MetaNetX MNXR102877 Closed in the default model.

79. MAR08521
   1-alkyl-2-lysoglycerol-3-phosphocholine + acetyl-CoA -> 2-acetyl-1-alkyl-sn-glycero-3-phosphocholine + CoA  (cytosol)
   Genes: LPCAT2 or LPCAT1 or LPCAT4
   KEGG R03437; MetaNetX MNXR102325 Closed in the default model.

80. MAR07611, EC 3.1.1.47
   2-acetyl-1-alkyl-sn-glycero-3-phosphocholine + H2O -> 1-organyl-2-lyso-sn-glycero-3-phosphocholine + acetate + H+  (cytosol)
   Genes: PAFAH1B1 or PAFAH1B3 or PAFAH2 or ASPG or PAFAH1B2
   KEGG R04452; MetaNetX MNXR102323, MNXR108896 Closed in the default model.

81. MAR07613, EC 2.3.1.67
   1-organyl-2-lyso-sn-glycero-3-phosphocholine + acetyl-CoA -> 2-acetyl-1-alkyl-sn-glycero-3-phosphocholine + CoA  (cytosol)
   Genes: LPCAT2 or LPCAT1
   KEGG R03437; MetaNetX MNXR102325, MNXR108169 Closed in the default model.

82. MAR08518, EC 3.1.1.47
   2-acetyl-1-alkyl-sn-glycero-3-phosphocholine + H2O -> 1-alkyl-2-lysoglycerol-3-phosphocholine + acetate + H+  (cytosol)
   Genes: PAFAH1B1 or PAFAH1B3 or PAFAH2 or ASPG or PAFAH1B2
   KEGG R04452; MetaNetX MNXR102323 Closed in the default model.

83. RE3378C, EC 1.14.14.1
   1-alkyl-2-lysoglycerol-3-phosphocholine + H2O -> choline + H+ + 1-Alkyl-Sn-Glycerol 3-Phosphate  (cytosol) Closed in the default model.

84. RE3039C
   acetyl-CoA + 1-Alkyl-Sn-Glycerol 3-Phosphate <-> CoA + 1-Alkyl-2-Acetyl-Sn-Glycerol 3-Phosphate  (cytosol)

85. Alkylacetylglycerophosphatase, EC 3.1.3.59
   H2O + 1-Alkyl-2-Acetyl-Sn-Glycerol 3-Phosphate <-> 1-alkyl-2-acetyl-sn-glycerol + Pi  (cytosol)
   Evidence: PMID 8786821

86. MAR08523, EC 3.1.4.4
   H2O + PC-LD pool -> choline + H+ + phosphatidate-LD-PC pool  (Golgi apparatus)
   Genes: PLD1 or PLD3 or PLD2 or PLD4
   KEGG R01310; MetaNetX MNXR102408 Closed in the default model.

87. Phosphatidate Cytidylyltransferase, EC 2.7.7.41
   CTP + H+ + phosphatidate-LD-PI pool -> PPi + CDP-diacylglycerol-LD-PI pool  (mitochondria)
   Genes: CDS2 or CDS1
   MetaNetX MNXR96563 Closed in the default model.

88. Diacylglycerol Phosphate Kinase (Homo Sapiens), EC 2.7.1.107
   1,2-diacylglycerol-LD-TAG pool + ATP -> ADP + H+ + phosphatidate-LD-TAG pool  (nucleus)
   Genes: DGKZ or DGKI
   MetaNetX MNXR97113 Closed in the default model.

89. Phosphatidylethanolamine N-Methyltransferase, EC 2.1.1.17
   PE-LD pool + 3 SAM -> 3 H+ + PC-LD pool + 3 SAH  (endoplasmic reticulum)
   Genes: PEMT
   Evidence: PMID 9989271
   MetaNetX MNXR102503 Closed in the default model.

90. MAR08525, EC 3.1.4.4
   H2O + PC-LD pool -> choline + H+ + phosphatidate-LD-PC pool  (endoplasmic reticulum)
   Genes: PLD1 or PLD3 or PLD2 or PLD4
   KEGG R01310; MetaNetX MNXR102408 Closed in the default model.

91. Phosphatidylserine Decarboxylase, EC 4.1.1.65
   H+ + PS-LD pool -> CO2 + PE-LD pool  (mitochondria)
   Genes: PISD
   Evidence: PMID 15052331, 9370338
   MetaNetX MNXR103241

92. Phosphatidylethanolamine N-Methyltransferase, EC 2.1.1.17
   PE-LD pool + 3 SAM -> 3 H+ + 3 SAH + PC-LD pool  (mitochondria)
   Genes: PEMT
   Evidence: PMID 9989271
   MetaNetX MNXR102503 Closed in the default model.

93. Choline Phosphatase, EC 3.1.4.4
   H2O + PC-LD pool -> choline + H+ + phosphatidate-LD-PC pool  (mitochondria)
   Genes: PLD1
   Evidence: PMID 11481335, 8530346
   MetaNetX MNXR102408 Closed in the default model.

94. Alcohol Dehydrogenase (NADP+), EC 1.1.1.2
   alkyl-glycerone-3-phosphate + H+ + NADPH -> NADP+ + 1-Alkyl-Sn-Glycerol 3-Phosphate  (cytosol)
   Genes: AKR1A1
   Evidence: PMID 3615425

Genes: GK5, GK2, GK, GK3, CHPT1, CEPT1, GPD1, GPD1L, GPD2, GPAM, GPAT3, GPAT4, GPAT2, ABHD5, AGPAT4, MBOAT2, AGPAT5, AGPAT3, AGPAT2, MBOAT1, LCLAT1, AGPAT1, CDS2, CDS1, PGS1, CRLS1, PLPP1, LPIN2, PLPPR2, PLPPR4, PLPPR3, LPIN3, LPIN1, PLPP2, PLPP5, PLPP3, PLPP4, CDIPT, SELENOI, PISD, PTDSS2, PTDSS1, PLD1, PLD3, PLD2, PLD4, PLD6, PLA2G10, PLA2G3, PLA2G4C, PLA2G4A, PLA2G2D, PLA2G12A, PLA2G5, PLA2G12B, PLA2G2F, PLA2G4D, PLB1, PLA2G4F, JMJD7-PLA2G4B, PLA2G1B, PLAAT3, PLA2G6, PLA2G2C, PLA2G4E, PLA2G2A, PLA2G2E, PLA2G4B, LPCAT2, LPCAT3, LPCAT1, LPCAT4, LYPLA2, PNPLA6, PLA2G15, LGALS13, CLC, LYPLA1, PNPLA7, PNPLA8, ASPG, CLCF1, LCAT, GPCPD1, CHKB, CHKA, PCYT1B, PCYT1A, CHAT, ACHE, BCHE, ETNK1, ETNK2, PHOSPHO1, PCYT2, PEMT, CYP27A1, AKR1A1, AGPS, PAFAH1B1, PAFAH1B3, PAFAH2, PAFAH1B2, PLA2G7, TKFC, ENPP6, DGKZ, DGKI, PTPMT1

Subsystem: Glycerophospholipid metabolism